Pathway: Phenylalanine, tyrosine and tryptophan biosynthesis - Streptococcus suis ST3 (serotype 3)
KEGG pathway sst00400
Organism: Streptococcus suis ST3 (serotype 3) (Prokaryotes > Bacteria > Bacilli > Streptococcus)
Projected from a reference pathway through KEGG orthologs, so not all of it need apply to this organism.
Class: Metabolism > Amino acid metabolism

## Shikimate pathway, phosphoenolpyruvate + erythrose-4P => chorismate (module M00022, partly present)
(1) Phosphoenolpyruvate + D-Erythrose 4-phosphate => 2-Dehydro-3-deoxy-D-arabino-heptonate 7-phosphate. Phosphoenolpyruvate + D-Erythrose 4-phosphate + H2O <=> 2-Dehydro-3-deoxy-D-arabino-heptonate 7-phosphate + Orthophosphate (R01826, EC 2.5.1.54). Catalysed by 3-deoxy-7-phosphoheptulonate synthase: aroF1 (SSUST3_1260), aroF2 (SSUST3_1261).
(2) 2-Dehydro-3-deoxy-D-arabino-heptonate 7-phosphate => 3-Dehydroquinate. 2-Dehydro-3-deoxy-D-arabino-heptonate 7-phosphate <=> 3-Dehydroquinate + Orthophosphate (R03083, EC 4.2.3.4). Catalysed by 3-dehydroquinate synthase: aroB (SSUST3_1263).
(3) 3-Dehydroquinate <=> 3-Dehydroshikimate. 3-Dehydroquinate <=> 3-Dehydroshikimate + H2O (R03084, EC 4.2.1.10). Catalysed by 3-dehydroquinate dehydratase I: aroD (SSUST3_0720).
(4) 3-Dehydroshikimate <=> Shikimate. Reaction R02413. No gene is listed for this step.
(5) Shikimate => Shikimate 3-phosphate. ATP + Shikimate <=> ADP + Shikimate 3-phosphate (R02412, EC 2.7.1.71). Catalysed by shikimate kinase: aroK (SSUST3_0758).
(6) Shikimate 3-phosphate <=> 5-O-(1-Carboxyvinyl)-3-phosphoshikimate. Phosphoenolpyruvate + Shikimate 3-phosphate <=> Orthophosphate + 5-O-(1-Carboxyvinyl)-3-phosphoshikimate (R03460, EC 2.5.1.19). Catalysed by 3-phosphoshikimate 1-carboxyvinyltransferase: aroA (SSUST3_0757).
(7) 5-O-(1-Carboxyvinyl)-3-phosphoshikimate => Chorismate. 5-O-(1-Carboxyvinyl)-3-phosphoshikimate <=> Chorismate + Orthophosphate (R01714, EC 4.2.3.5). Catalysed by chorismate synthase: SSUST3_0721.

## Phenylalanine biosynthesis, chorismate => phenylpyruvate => phenylalanine (module M00024, partly present)
(1) Chorismate <=> Prephenate (R01715, EC 5.4.99.5). Catalysed by chorismate mutase: SSUST3_1380.
(2) Prephenate => Phenylpyruvate. Prephenate <=> Phenylpyruvate + H2O + CO2 (R01373, EC 4.2.1.51). Catalysed by prephenate dehydratase: SSUST3_0759.
(3) Phenylpyruvate <=> L-Phenylalanine. Reaction R00694. No gene is listed for this step.

## Further reactions
Prephenate <=> 3-(4-Hydroxyphenyl)pyruvate. Prephenate + NAD+ <=> 3-(4-Hydroxyphenyl)pyruvate + CO2 + NADH + H+ (R01728, EC 1.3.1.12). Catalysed by prephenate dehydrogenase: tyrA (SSUST3_0722).
L-Arogenate => L-Phenylalanine. L-Arogenate <=> L-Phenylalanine + H2O + CO2 (R00691, EC 4.2.1.51). Catalysed by prephenate dehydratase: SSUST3_0759.
